Putida (Unsaif/metabolic_modelling_advancements): Nucleotide Salvage Pathway
Organism: Pseudomonas putida KT2440
89 reactions and 71 genes.
The model file names no subsystems; reactions are grouped by the subsystem or pathway that their identifiers have in BiGG, VMH, KEGG or MetaCyc, so a group may be only a fragment of its pathway.

- AMP + ATP <-> 2 ADP in the cytosol. Adenylate kinase (EC 2.7.4.3), encoded by NP_743663.1.
- ATP -> CAMP + Diphosphate in the cytosol. Adenylate cyclase (EC 4.6.1.1), encoded by NP_744361.1 or NP_747323.1.
- CAMP + H2O -> AMP + H+ in the cytosol. 3',5'-cyclic-nucleotide phosphodiesterase (EC 3.1.4.53), encoded by NP_745808.1 or NP_745965.1.
- AMP + H2O -> Adenine + Alpha-D-Ribose 5-phosphate in the cytosol. AMP nucleosidase (EC 3.2.2.4), encoded by NP_746884.2.
- Adenine + 5-Phospho-alpha-D-ribose 1-diphosphate -> AMP + Diphosphate in the cytosol. Adenine phosphoribosyltransferase (EC 2.4.2.8), encoded by NP_746382.1.
- 2 ATP + H+ -> P1,P4-Bis(5'-adenosyl) tetraphosphate + Diphosphate in the cytosol. Ap4A synthetase (EC 2.7.7), no gene assigned.
- P1,P4-Bis(5'-adenosyl) tetraphosphate + H2O -> 2 ADP + 2 H+ in the cytosol. Ap4A hydrolase (EC 3.6.1.41), encoded by NP_742566.1.
- ATP + H+ + H2O -> ITP + Ammonium in the cytosol. ATP amine hydrolysis (spontaneous) (EC 3.5.4.18), spontaneous (no gene).
- AMP + ITP <-> ADP + IDP in the cytosol. Adentylate kinase (ITP), no gene assigned.
- H2O + ITP -> H+ + IDP + Phosphate in the cytosol. Nucleoside-triphosphatase (ITP) (EC 3.6.1.5), encoded by NP_747006.1.
- H2O + ITP -> H+ + IMP + Diphosphate in the cytosol. Nucleoside triphosphate pyrophosphorylase (itp) (EC 3.6.1.8), encoded by NP_747201.1.
- H2O + IMP -> Inosine + Phosphate in the cytosol. 5'-nucleotidase (IMP) (EC 3.1.3.5), encoded by NP_743777.1.
- H2O + Inosine -> Hypoxanthine + D-Ribose in the cytosol. Inosine hydrolase (EC 3.2.2.8), encoded by NP_744608.1.
- H2O + Hypoxanthine + NAD+ -> H+ + NADH + Xanthine in the cytosol. Hypoxanthine dehydrogenase (EC 1.17.1.4), encoded by NP_744628.1 or NP_746077.1 or NP_746347.1 or NP_746350.1 or (NP_746394.1 and NP_746395.1) or (NP_744625.1 and NP_745452.1 and NP_745758.1) or (NP_745452.1 and NP_745453.1 and NP_746350.1).
- H2O + NAD+ + Xanthine -> H+ + NADH + Urate in the cytosol. Xanthine dehydrogenase (EC 1.17.1.4), encoded by NP_744628.1 or NP_745352.1 or NP_746077.1 or NP_746347.1 or NP_746350.1 or (NP_746394.1 and NP_746395.1) or (NP_744625.1 and NP_745452.1 and NP_745758.1) or (NP_745452.1 and NP_745453.1 and NP_746350.1).
- 5-Phospho-alpha-D-ribose 1-diphosphate + Xanthine -> Diphosphate + Xanthosine 5'-phosphate in the cytosol. Xanthine phosphoribosyltransferase (EC 2.4.2.8), encoded by NP_747366.1.
- H2O + Xanthosine 5'-phosphate -> Phosphate + Xanthosine in the cytosol. 5'-nucleotidase (XMP) (EC 3.1.3.5), encoded by NP_743777.1.
- H2O + Xanthosine -> D-Ribose + Xanthine in the cytosol. Xanthosine hydrolase (EC 3.2.2.1), encoded by NP_744608.1.
- Hypoxanthine + 5-Phospho-alpha-D-ribose 1-diphosphate -> IMP + Diphosphate in the cytosol. Hypoxanthine phosphoribosyltransferase (Hypoxanthine) (EC 2.4.2.8), encoded by NP_742908.1.
- Deoxyinosine + Phosphate <-> 2-Deoxy-D-ribose 1-phosphate + Hypoxanthine in the cytosol. Purine-nucleoside phosphorylase (Deoxyinosine) (EC 2.4.2.4), no gene assigned.
- Deoxyuridine + Phosphate <-> 2-Deoxy-D-ribose 1-phosphate + Uracil in the cytosol. Deoxyuridine phosphorylase (EC 2.4.2.4), no gene assigned.
- Phosphate + Uridine <-> Alpha-D-Ribose 1-phosphate + Uracil in the cytosol. Pyrimidine-nucleoside phosphorylase (uracil) (EC 2.4.2.3), no gene assigned.
- 5-Phospho-alpha-D-ribose 1-diphosphate + Uracil -> Diphosphate + UMP in the cytosol. Uracil phosphoribosyltransferase (EC 2.4.2.9), encoded by NP_742907.1 or NP_745381.1 or NP_747099.1.
- H2O + UMP -> Phosphate + Uridine in the cytosol. 5'-nucleotidase (UMP) (EC 3.1.3.5), encoded by NP_743777.1 or NP_747332.1.
- ATP + UMP <-> ADP + UDP in the cytosol. UMP kinase (EC 2.7.4.4), encoded by NP_743750.1 or NP_743927.1.
- Cytosine + H+ + H2O -> Ammonium + Uracil in the cytosol. Cytosine deaminase (EC 3.5.4.1), encoded by NP_743196.1 or NP_745333.1.
- ATP + CMP <-> ADP + CDP in the cytosol. Cytidylate kinase (CMP) (EC 2.7.4.25), encoded by NP_743927.1.
- ATP + CDP <-> ADP + CTP in the cytosol. Nucleoside-diphosphate kinase (ATP:CDP) (EC 2.7.4.6), encoded by NP_743010.1.
- CTP + H2O -> CDP + H+ + Phosphate in the cytosol. Nucleoside-triphosphatase (CTP) (EC 3.6.1.5), encoded by NP_747006.1.
- CDP + Reduced thioredoxin -> DCDP + H2O + Oxidized thioredoxin in the cytosol. Ribonucleoside-diphosphate reductase (CDP) (EC 1.17.4.1), encoded by NP_747316.1 or (NP_743337.1 and NP_743339.1).
- ATP + DCMP <-> ADP + DCDP in the cytosol. Cytidylate kinase (dCMP) (EC 2.7.4.25), encoded by NP_743927.1.
- ATP + DCDP <-> ADP + DCTP in the cytosol. Nucleoside-diphosphate kinase (ATP:dCDP) (EC 2.7.4.6), encoded by NP_743010.1.
- DCTP + H+ + H2O -> DUTP + Ammonium in the cytosol. DCTP deaminase (EC 3.5.4.13), encoded by NP_743261.1.
- DUTP + H2O -> DUMP + H+ + Diphosphate in the cytosol. DUTP diphosphatase (EC 3.6.1.23), encoded by NP_747387.1.
- DUMP + H2O -> Deoxyuridine + Phosphate in the cytosol. 5'-nucleotidase (dUMP) (EC 3.1.3.89), encoded by NP_747332.1.
- ATP + Deoxyuridine -> ADP + DUMP + H+ in the cytosol. Deoxyuridine kinase (ATP:Deoxyuridine) (EC 2.7.1.21), no gene assigned.
- DUMP + 5,10-Methylenetetrahydrofolate -> 7,8-Dihydrofolate + DTMP in the cytosol. Thymidylate synthase (EC 2.1.1.45), encoded by NP_744634.1 or NP_747242.1.
- ATP + DTMP <-> ADP + DTDP in the cytosol. DTMP kinase (EC 2.7.4.9), encoded by NP_745503.1.
- ATP + DTDP <-> ADP + DTTP in the cytosol. Nucleoside-diphosphate kinase (ATP:dTDP) (EC 2.7.4.6), encoded by NP_743010.1.
- DTTP + H2O -> DTMP + H+ + Diphosphate in the cytosol. Nucleoside triphosphate pyrophosphorylase (dttp) (EC 3.6.1.19), encoded by NP_743814.1.
- DTMP + H2O -> Phosphate + Thymidine in the cytosol. 5'-nucleotidase (dTMP) (EC 3.1.3.89), encoded by NP_743777.1 or NP_747332.1.
- ATP + Thymidine -> ADP + DTMP + H+ in the cytosol. Thymidine kinase (ATP:thymidine) (EC 2.7.1.21), no gene assigned.
- ATP + DUDP <-> ADP + DUTP in the cytosol. Nucleoside-diphosphate kinase (ATP:dUDP) (EC 2.7.4.6), encoded by NP_743010.1.
- DCTP + H2O -> DCMP + H+ + Diphosphate in the cytosol. Nucleoside triphosphate pyrophosphorylase (dctp) (EC 3.6.1.65), encoded by NP_742810.1 or NP_743814.1 or NP_745786.1.
- DCMP + H2O -> Deoxycytidine + Phosphate in the cytosol. 5'-nucleotidase (dCMP) (EC 3.1.3.89), encoded by NP_743777.1.
- CTP + H2O -> CMP + H+ + Diphosphate in the cytosol. Nucleoside triphosphate pyrophosphorylase (ctp) (EC 3.6.1.8), encoded by NP_742810.1 or NP_743814.1 or NP_745786.1.
- 2 GTP -> 2 Diphosphate + Cyclic diguanosine monophosphate in the cytosol. Diguanylate cyclase, encoded by NP_742536.2 or NP_742726.1 or NP_742833.1 or NP_742959.1 or NP_743316.1 or NP_743499.1 or NP_743569.1 or NP_744134.2 or NP_744247.1 or NP_744503.1 or NP_745462.1 or NP_745488.1 or NP_745590.1 or NP_745718.1 or NP_745799.1 or NP_746062.2 or NP_746779.1.
- GTP + H+ + H2O -> Ammonium + XTP in the cytosol. GTP amine hydrolysis (spontaneous), spontaneous (no gene).
- H2O + XTP -> H+ + Diphosphate + Xanthosine 5'-phosphate in the cytosol. Nucleoside triphosphate pyrophosphorylase (xtp) (EC 3.6.1.66), encoded by NP_747201.1.
- Guanine + H+ + H2O -> Ammonium + Xanthine in the cytosol. Guanine deaminase (EC 3.5.4.3), encoded by NP_746397.1.
- Guanine + 5-Phospho-alpha-D-ribose 1-diphosphate -> GMP + Diphosphate in the cytosol. Guanine phosphoribosyltransferase (EC 2.4.2.8), encoded by NP_742908.1.
- ATP + GMP <-> ADP + GDP in the cytosol. Guanylate kinase (GMP:ATP) (EC 2.7.4.8), encoded by NP_747397.1.
- GMP + H2O -> Guanosine + Phosphate in the cytosol. 5'-nucleotidase (GMP) (EC 3.1.3.5), encoded by NP_743777.1.
- H2O + 5-Phosphoguanylyl(3->5)guanosine -> 2 GMP + H+ in the cytosol. Linear diguanylate phosphodiesterase, no gene assigned.
- ATP + GDP <-> ADP + GTP in the cytosol. Nucleoside-diphosphate kinase (ATP:GDP) (EC 2.7.4.6), encoded by NP_743010.1.
- ATP + UDP <-> ADP + UTP in the cytosol. Nucleoside-diphosphate kinase (ATP:UDP) (EC 2.7.4.6), encoded by NP_743010.1.
- H2O + UTP -> H+ + Diphosphate + UMP in the cytosol. Nucleoside triphosphate pyrophosphorylase (utp) (EC 3.6.1.8), encoded by NP_743814.1.
- ATP + H+ + Nicotinate D-ribonucleotide <-> Deamino-NAD+ + Diphosphate in the cytosol. Nicotinate-nucleotide adenylyltransferase (EC 2.7.7.18), encoded by NP_746915.1.
- H2O + Xanthosine 5'-phosphate -> Phosphate + Xanthosine in the periplasm. 5'-nucleotidase (XMP) (EC 3.1.3.5), encoded by NP_743572.1.
- H2O + IMP -> Inosine + Phosphate in the periplasm. 5'-nucleotidase (IMP) (EC 3.1.3.5), encoded by NP_743572.1.
- H2O + UMP -> Phosphate + Uridine in the periplasm. 5'-nucleotidase (UMP) (EC 3.1.3.5), encoded by NP_743572.1.
- DCMP + H2O -> Deoxycytidine + Phosphate in the periplasm. 5'-nucleotidase (dCMP) (EC 3.1.3.89), encoded by NP_743572.1.
- CMP + H2O -> Cytidine + Phosphate in the cytosol. 5'-nucleotidase (CMP) (EC 3.1.3.91), encoded by NP_743777.1.
- Cytidine + GTP -> CMP + GDP + H+ in the cytosol. Cytidine kinase (GTP) (EC 2.7.1.48), no gene assigned.
- CMP + H2O -> Cytidine + Phosphate in the periplasm. 5'-nucleotidase (CMP) (EC 3.1.3.91), encoded by NP_743572.1.
- DTMP + H2O -> Phosphate + Thymidine in the periplasm. 5'-nucleotidase (dTMP) (EC 3.1.3.89), encoded by NP_743572.1.
- DAMP + H2O -> Deoxyadenosine + Phosphate in the periplasm. 5'-nucleotidase (dAMP) (EC 3.1.3.89), encoded by NP_743572.1.
- AMP + H2O -> Adenosine + Phosphate in the cytosol. 5'-nucleotidase (AMP) (EC 3.1.3.5), encoded by NP_743777.1.
- Adenosine + H+ + H2O -> Inosine + Ammonium in the cytosol. Adenosine deaminase (EC 3.5.4.4), encoded by NP_742754.1.
- AMP + H2O -> Adenosine + Phosphate in the periplasm. 5'-nucleotidase (AMP) (EC 3.1.3.5), encoded by NP_743572.1.
- DGMP + H2O -> Deoxyguanosine + Phosphate in the periplasm. 5'-nucleotidase (dGMP) (EC 3.1.3.89), encoded by NP_743572.1.
- GMP + H2O -> Guanosine + Phosphate in the periplasm. 5'-nucleotidase (GMP) (EC 3.1.3.5), encoded by NP_743572.1.
- GTP + H2O -> GDP + H+ + Phosphate in the cytosol. Nucleoside-triphosphatase (GTP) (EC 3.6.5.6), encoded by NP_747006.1.
- GTP + H2O -> GMP + H+ + Diphosphate in the cytosol. Nucleoside triphosphate pyrophosphorylase (gtp) (EC 3.6.1.8), encoded by NP_743223.1 or NP_743507.1 or NP_743814.1.
- ATP + H2O -> AMP + H+ + Diphosphate in the cytosol. Nucleoside triphosphate pyrophosphorylase (atp) (EC 3.6.1.8), encoded by NP_743814.1.
- ADP + Reduced thioredoxin -> DADP + H2O + Oxidized thioredoxin in the cytosol. Ribonucleoside-diphosphate reductase (ADP) (EC 1.17.4.1), encoded by NP_747316.1 or (NP_743337.1 and NP_743339.1).
- ATP + DAMP <-> ADP + DADP in the cytosol. Deoxyadenylate kinase (EC 2.7.4.3), encoded by NP_742561.1 or NP_743663.1.
- ATP + DADP <-> ADP + DATP in the cytosol. Nucleoside-diphosphate kinase (ATP:dADP) (EC 2.7.4.6), encoded by NP_743010.1.
- DATP + H2O -> DAMP + H+ + Diphosphate in the cytosol. Nucleoside triphosphate pyrophosphorylase (datp) (EC 3.6.1.19), encoded by NP_743814.1.
- DAMP + H2O -> Deoxyadenosine + Phosphate in the cytosol. 5'-nucleotidase (dAMP) (EC 3.1.3.89), encoded by NP_743777.1.
- Deoxyadenosine + H+ + H2O -> Deoxyinosine + Ammonium in the cytosol. Deoxyadenosine deaminase (EC 3.5.4.4), encoded by NP_742754.1.
- GDP + Reduced thioredoxin -> DGDP + H2O + Oxidized thioredoxin in the cytosol. Ribonucleoside-diphosphate reductase (GDP) (EC 1.17.4.1), encoded by NP_747316.1 or (NP_743337.1 and NP_743339.1).
- ATP + DGMP <-> ADP + DGDP in the cytosol. Deoxyguanylate kinase (dGMP:ATP) (EC 2.7.4.8), encoded by NP_747397.1.
- ATP + DGDP <-> ADP + DGTP in the cytosol. Nucleoside-diphosphate kinase (ATP:dGDP) (EC 2.7.4.6), encoded by NP_743010.1.
- DGTP + H2O -> DGMP + H+ + Diphosphate in the cytosol. Nucleoside triphosphate pyrophosphorylase (dgtp) (EC 3.6.1.19), encoded by NP_743223.1 or NP_743507.1 or NP_743814.1.
- DGMP + H2O -> Deoxyguanosine + Phosphate in the cytosol. 5'-nucleotidase (dGMP) (EC 3.1.3.89), encoded by NP_743777.1.
- DGTP + H2O -> Deoxyguanosine + Inorganic triphosphate in the cytosol. Nucleoside triphosphate tripolyhydrolase (EC 3.1.5.1), encoded by NP_744252.1.
- Reduced thioredoxin + UDP -> DUDP + H2O + Oxidized thioredoxin in the cytosol. Ribonucleoside-diphosphate reductase (UDP) (EC 1.17.4.1), encoded by NP_747316.1 or (NP_743337.1 and NP_743339.1).
- GTP + Flavodoxin (reduced) - obsolete -> DGTP + H2O + Flavodoxin (oxidized) - obsolete in the cytosol. Ribonucleoside-triphosphate reductase (GTP) (flavodoxin), no gene assigned.

Genes: NP_742754.1, NP_743663.1, NP_744361.1, NP_747323.1, NP_746382.1, NP_746884.2, NP_742566.1, NP_743196.1, NP_745333.1, NP_743927.1, NP_742561.1, NP_743261.1, NP_747397.1, NP_742536.2, NP_742726.1, NP_742833.1, NP_742959.1, NP_743316.1, NP_743499.1, NP_743569.1, NP_744134.2, NP_744247.1, NP_744503.1, NP_745462.1, NP_745488.1, NP_745590.1, NP_745718.1, NP_745799.1, NP_746062.2, NP_746779.1, NP_745503.1, NP_747387.1, NP_746397.1, NP_742908.1, NP_744628.1, NP_746077.1, NP_746347.1, NP_746350.1, NP_746394.1, NP_746395.1, NP_744625.1, NP_745452.1, NP_745758.1, NP_745453.1, NP_744608.1, NP_743010.1, NP_746915.1, NP_747332.1, NP_743777.1, NP_743572.1, NP_747006.1, NP_743223.1, NP_743507.1, NP_743814.1, NP_747201.1, NP_742810.1, NP_745786.1, NP_744252.1, NP_745808.1, NP_745965.1, NP_747316.1, NP_743337.1, NP_743339.1, NP_744634.1, NP_747242.1, NP_743750.1, NP_742907.1, NP_745381.1, NP_747099.1, NP_745352.1, NP_747366.1